Heme synthesis in Enterococcus faecalis TX4244
Subsystem of AGORA2 Enterococcus faecalis TX4244, a genome-scale metabolic model of Enterococcus faecalis TX4244, version 2.01. It holds 7 reactions and 2 genes.

1. Ferrochelatase, Cytosol
   Fe2+ + Protoporphyrin → 2 proton + Protoheme  (cytosol)
   Genes: HMPREF9497_RS12525

2. glutamate-1-semialdehyde aminotransferase, EC 5.4.3.8
   L-Glutamate 1-semialdehyde ⇌ 5-Amino-4-oxopentanoate  (cytosol)

3. Porphobilinogen Synthase, EC 4.2.1.24
   2 5-Amino-4-oxopentanoate → 2 Water + proton + Porphobilinogen  (cytosol)

4. Hydroxymethylbilane Synthase, EC 2.5.1.61, 4.3.1.8
   Water + 4 Porphobilinogen → Hydroxymethylbilane + 4 Ammonium  (cytosol)

5. Uroporphyrinogen-Iii Synthase, EC 4.2.1.75
   Hydroxymethylbilane → Water + Uroporphyrinogen III  (cytosol)

6. Uroporphyrinogen Decarboxylase (Uroporphyrinogen Iii), EC 4.1.1.37
   4 proton + Uroporphyrinogen III → 4 Carbon dioxide + Coproporphyrinogen III  (cytosol)

7. Coproporphyrinogen Oxidase (O2 Required), EC 1.3.3.3
   Coproporphyrinogen III + 2 proton + O2 → 2 Carbon dioxide + 2 Water + Protoporphyrinogen IX  (cytosol)
   Genes: HMPREF9497_RS09610

Genes: HMPREF9497_RS09610, HMPREF9497_RS12525